ecModel (SysBioChalmers/EnzymeConstrained_humanModels): Purine metabolism (part 2 of 2)
Organism: Homo sapiens
411 reactions and 94 genes.

reaction | equation | compartment | EC | gene rule | PMID
HMR_4080No2: (No2) | pmet_HMR_4080 [cytosol] + 3.1611e-08 prot_Q01432 [extracellular] => IMP [cytosol] + NH3 [cytosol] | several | - | AMPD3 | -
HMR_4085No1: (No1) | AMP [cytosol] + PPi [cytosol] + 0.02924 prot_P07741 [extracellular] => adenine [cytosol] + PRPP [cytosol] | several | - | APRT | -
HMR_4086No1: (No1) | AMP + PPi + 0.02924 prot_P07741 => adenine + PRPP | extracellular | - | APRT | -
HMR_4086_REVNo1: (reversible) (No1) | adenine + PRPP + 9.9206e-05 prot_P07741 => AMP + PPi | extracellular | - | APRT | -
arm_HMR_4134: (arm) | GDP + H2O => pmet_HMR_4134 | extracellular | - | ENTPD2 or ENTPD1 or CANT1 or ENTPD5 or ENTPD8 or ENTPD4 or ENTPD6 | -
HMR_4134No1: (No1) | 0.030864 prot_Q9Y5L3 + pmet_HMR_4134 => GMP + H+ + Pi | extracellular | - | ENTPD2 | -
arm_HMR_4450: (arm) | GMP + H2O => pmet_HMR_4450 | extracellular | - | NT5C2 or NT5C3A or NT5C or NT5C3B or RBAK or NT5M | -
HMR_4450No1: (No1) | 9.6117e-07 prot_P49902 + pmet_HMR_4450 => guanosine + Pi | extracellular | - | NT5C2 | -
HMR_4450No2: (No2) | 9.6117e-07 prot_Q9H0P0 + pmet_HMR_4450 => guanosine + Pi | extracellular | - | NT5C3A | -
HMR_4450No3: (No3) | 2.8607e-07 prot_Q8TCD5 + pmet_HMR_4450 => guanosine + Pi | extracellular | - | NT5C | -
HMR_4450No4: (No4) | 9.6117e-07 prot_Q969T7 + pmet_HMR_4450 => guanosine + Pi | extracellular | - | NT5C3B | -
HMR_4450No5: (No5) | 2.8607e-07 prot_Q9NYW8 + pmet_HMR_4450 => guanosine + Pi | extracellular | - | RBAK | -
HMR_4450No6: (No6) | 2.8607e-07 prot_Q9NPB1 + pmet_HMR_4450 => guanosine + Pi | extracellular | - | NT5M | -
HMR_4134No2: (No2) | 2.6787e-06 prot_P49961 + pmet_HMR_4134 => GMP + H+ + Pi | extracellular | - | ENTPD1 | -
HMR_4134No3: (No3) | 1.1671e-06 prot_Q8WVQ1 + pmet_HMR_4134 => GMP + H+ + Pi | extracellular | - | CANT1 | -
HMR_4134No4: (No4) | 7.2527e-08 prot_O75356 + pmet_HMR_4134 => GMP + H+ + Pi | extracellular | - | ENTPD5 | -
HMR_4134No5: (No5) | 2.6787e-06 prot_Q5MY95 + pmet_HMR_4134 => GMP + H+ + Pi | extracellular | - | ENTPD8 | -
HMR_4134No6: (No6) | 1.1671e-06 prot_Q9Y227 + pmet_HMR_4134 => GMP + H+ + Pi | extracellular | - | ENTPD4 | -
HMR_4134No7: (No7) | 1.1671e-06 prot_O75354 + pmet_HMR_4134 => GMP + H+ + Pi | extracellular | - | ENTPD6 | -
HMR_4135No1: (No1) | ADP [mitochondria] + GDP [mitochondria] + 2.1368e-06 prot_Q16774 [extracellular] => ATP [mitochondria] + GMP [mitochondria] | several | - | GUK1 | -
HMR_4451 | ADP + GMP + H+ => ATP + guanosine | mitochondria | 2.7.1.73 | - | -
HMR_4135_REVNo1: (reversible) (No1) | ATP [mitochondria] + GMP [mitochondria] + 1.8519e-07 prot_Q16774 [extracellular] => ADP [mitochondria] + GDP [mitochondria] | several | - | GUK1 | -
HMR_4168No1: (No1) | GTP [cytosol] + H2O [cytosol] + 4.2735e-07 prot_Q9BY32 [extracellular] => GMP [cytosol] + H+ [cytosol] + PPi [cytosol] | several | - | ITPA | -
HMR_4171No1: (No1) | GDP [cytosol] + H+ [cytosol] + PEP [cytosol] + 2.5253e-06 prot_P14618 [extracellular] => GTP [cytosol] + pyruvate [cytosol] | several | - | PKM | -
arm_HMR_4290: (arm) | H2O + ITP => pmet_HMR_4290 | extracellular | - | ENTPD1 or ENTPD8 | -
HMR_4290No1: (No1) | 2.638e-06 prot_P49961 + pmet_HMR_4290 => H+ + IDP + Pi | extracellular | - | ENTPD1 | -
HMR_4290No2: (No2) | 2.638e-06 prot_Q5MY95 + pmet_HMR_4290 => H+ + IDP + Pi | extracellular | - | ENTPD8 | -
arm_HMR_4611: (arm) | ATP + thioredoxin => pmet_HMR_4611 | cytosol | - | (TXN2 or TXN) and RRM2B and RRM1 and RRM2 | -
HMR_4611No1: (No1) | pmet_HMR_4611 [cytosol] + 0.00095785 prot_Q99757 [extracellular] => dATP [cytosol] + H2O [cytosol] + oxidized thioredoxin [cytosol] | several | - | TXN2 | -
HMR_4487No1: (No1) | dATP [cytosol] + glucose [cytosol] + 2.7503e-06 prot_P52789 [extracellular] => dADP [cytosol] + glucose-6-phosphate [cytosol] + H+ [cytosol] | several | - | HK2 | -
HMR_4421No1: (No1) | dADP [cytosol] + H+ [cytosol] + PEP [cytosol] + 2.3501e-07 prot_P14618 [extracellular] => dATP [cytosol] + pyruvate [cytosol] | several | - | PKM | -
HMR_4489No1: (No1) | dATP [cytosol] + fructose [cytosol] + 2.7503e-06 prot_P52789 [extracellular] => dADP [cytosol] + fructose-6-phosphate [cytosol] + H+ [cytosol] | several | - | HK2 | -
arm_HMR_4480: (arm) | ADP + dADP => pmet_HMR_4480 | cytosol | - | AK2 or ACADVL or AK6 or ACOX3 or AK1 or ACADM or AK3 or ACAD8 or AK9 or AK4 or ACAD9 | -
HMR_4480No1: (No1) | 3.5476e-07 prot_P54819 [extracellular] + pmet_HMR_4480 [cytosol] => ATP [cytosol] + dAMP [cytosol] | several | - | AK2 | -
arm_HMR_4632: (arm) | dAMP + H2O => pmet_HMR_4632 | cytosol | - | NT5C2 or NT5C3A or NT5C or NT5C3B or RBAK or NT5M | -
HMR_4632No1: (No1) | 9.6117e-07 prot_P49902 [extracellular] + pmet_HMR_4632 [cytosol] => deoxyadenosine [cytosol] + Pi [cytosol] | several | - | NT5C2 | -
HMR_4632No2: (No2) | 9.6117e-07 prot_Q9H0P0 [extracellular] + pmet_HMR_4632 [cytosol] => deoxyadenosine [cytosol] + Pi [cytosol] | several | - | NT5C3A | -
HMR_4632No3: (No3) | 2.8607e-07 prot_Q8TCD5 [extracellular] + pmet_HMR_4632 [cytosol] => deoxyadenosine [cytosol] + Pi [cytosol] | several | - | NT5C | -
HMR_4632No4: (No4) | 9.6117e-07 prot_Q969T7 [extracellular] + pmet_HMR_4632 [cytosol] => deoxyadenosine [cytosol] + Pi [cytosol] | several | - | NT5C3B | -
HMR_4632No5: (No5) | 2.8607e-07 prot_Q9NYW8 [extracellular] + pmet_HMR_4632 [cytosol] => deoxyadenosine [cytosol] + Pi [cytosol] | several | - | RBAK | -
HMR_4632No6: (No6) | 2.8607e-07 prot_Q9NPB1 [extracellular] + pmet_HMR_4632 [cytosol] => deoxyadenosine [cytosol] + Pi [cytosol] | several | - | NT5M | -
arm_HMR_4480_REV: (reversible) (arm) | ATP + dAMP => pmet_HMR_4480_REV | cytosol | - | AK2 or ACADVL or AK6 or ACOX3 or AK1 or ACADM or AK3 or ACAD8 or AK9 or AK4 or ACAD9 | -
HMR_4480_REVNo1: (reversible) (No1) | 3.1584e-07 prot_P54819 [extracellular] + pmet_HMR_4480_REV [cytosol] => ADP [cytosol] + dADP [cytosol] | several | - | AK2 | -
arm_HMR_4044_REV: (reversible) (arm) | ATP + dADP => pmet_HMR_4044_REV | cytosol | - | NME1-NME2 or NME3 or NME4 or NME7 or NME6 or NME1 or NME2 | -
HMR_4044_REVNo1: (reversible) (No1) | 1.0522e-06 prot_Q13232 [extracellular] + pmet_HMR_4044_REV [cytosol] => ADP [cytosol] + dATP [cytosol] | several | - | NME3 | -
HMR_4493No1: (No1) | dATP [cytosol] + mannose [cytosol] + 2.7503e-06 prot_P52789 [extracellular] => dADP [cytosol] + H+ [cytosol] + mannose-6-phosphate [cytosol] | several | - | HK2 | -
HMR_4496No1: (No1) | dATP [cytosol] + glucosamine [cytosol] + 2.7503e-06 prot_P52789 [extracellular] => dADP [cytosol] + glucosamine-6-phosphate [cytosol] + H+ [cytosol] | several | - | HK2 | -
arm_HMR_4044: (arm) | ADP + dATP => pmet_HMR_4044 | cytosol | - | NME1-NME2 or NME3 or NME4 or NME7 or NME6 or NME1 or NME2 | -
HMR_4044No1: (No1) | 1.9841e-07 prot_Q13232 [extracellular] + pmet_HMR_4044 [cytosol] => ATP [cytosol] + dADP [cytosol] | several | - | NME3 | -
HMR_4044No2: (No2) | 1.9841e-07 prot_O00746 [extracellular] + pmet_HMR_4044 [cytosol] => ATP [cytosol] + dADP [cytosol] | several | - | NME4 | -
HMR_4044No3: (No3) | 1.9841e-07 prot_Q9Y5B8 [extracellular] + pmet_HMR_4044 [cytosol] => ATP [cytosol] + dADP [cytosol] | several | - | NME7 | -
HMR_4044No4: (No4) | 1.9841e-07 prot_O75414 [extracellular] + pmet_HMR_4044 [cytosol] => ATP [cytosol] + dADP [cytosol] | several | - | NME6 | -
HMR_4044No5: (No5) | 1.9841e-07 prot_P15531 [extracellular] + pmet_HMR_4044 [cytosol] => ATP [cytosol] + dADP [cytosol] | several | - | NME1 | -
HMR_4044No6: (No6) | 1.9841e-07 prot_P22392 [extracellular] + pmet_HMR_4044 [cytosol] => ATP [cytosol] + dADP [cytosol] | several | - | NME2 | -
HMR_4044_REVNo2: (reversible) (No2) | 1.0522e-06 prot_O00746 [extracellular] + pmet_HMR_4044_REV [cytosol] => ADP [cytosol] + dATP [cytosol] | several | - | NME4 | -
HMR_4044_REVNo3: (reversible) (No3) | 1.0522e-06 prot_Q9Y5B8 [extracellular] + pmet_HMR_4044_REV [cytosol] => ADP [cytosol] + dATP [cytosol] | several | - | NME7 | -
HMR_4044_REVNo4: (reversible) (No4) | 1.0522e-06 prot_O75414 [extracellular] + pmet_HMR_4044_REV [cytosol] => ADP [cytosol] + dATP [cytosol] | several | - | NME6 | -
HMR_4044_REVNo5: (reversible) (No5) | 1.0522e-06 prot_P15531 [extracellular] + pmet_HMR_4044_REV [cytosol] => ADP [cytosol] + dATP [cytosol] | several | - | NME1 | -
HMR_4044_REVNo6: (reversible) (No6) | 1.0522e-06 prot_P22392 [extracellular] + pmet_HMR_4044_REV [cytosol] => ADP [cytosol] + dATP [cytosol] | several | - | NME2 | -
HMR_4480_REVNo2: (reversible) (No2) | 6.825e-06 prot_P49748 [extracellular] + pmet_HMR_4480_REV [cytosol] => ADP [cytosol] + dADP [cytosol] | several | - | ACADVL | -
HMR_4480_REVNo3: (reversible) (No3) | 3.1584e-07 prot_Q9Y3D8 [extracellular] + pmet_HMR_4480_REV [cytosol] => ADP [cytosol] + dADP [cytosol] | several | - | AK6 | -
HMR_4480_REVNo4: (reversible) (No4) | 12.8601 prot_O15254 [extracellular] + pmet_HMR_4480_REV [cytosol] => ADP [cytosol] + dADP [cytosol] | several | - | ACOX3 | -
HMR_4480_REVNo5: (reversible) (No5) | 3.1584e-07 prot_P00568 [extracellular] + pmet_HMR_4480_REV [cytosol] => ADP [cytosol] + dADP [cytosol] | several | - | AK1 | -
HMR_4480_REVNo6: (reversible) (No6) | 1.4468e-05 prot_P11310 [extracellular] + pmet_HMR_4480_REV [cytosol] => ADP [cytosol] + dADP [cytosol] | several | - | ACADM | -
HMR_4480_REVNo7: (reversible) (No7) | 2.3742e-06 prot_Q9UIJ7 [extracellular] + pmet_HMR_4480_REV [cytosol] => ADP [cytosol] + dADP [cytosol] | several | - | AK3 | -
HMR_4480_REVNo8: (reversible) (No8) | 2.8637e-08 prot_Q9UKU7 [extracellular] + pmet_HMR_4480_REV [cytosol] => ADP [cytosol] + dADP [cytosol] | several | - | ACAD8 | -
HMR_4480_REVNo9: (reversible) (No9) | 5.5556e-07 prot_Q5TCS8 [extracellular] + pmet_HMR_4480_REV [cytosol] => ADP [cytosol] + dADP [cytosol] | several | - | AK9 | -
HMR_4480_REVNo10: (reversible) (No10) | 1.0522e-06 prot_P27144 [extracellular] + pmet_HMR_4480_REV [cytosol] => ADP [cytosol] + dADP [cytosol] | several | - | AK4 | -
HMR_4480_REVNo11: (reversible) (No11) | 2.8637e-08 prot_Q9H845 [extracellular] + pmet_HMR_4480_REV [cytosol] => ADP [cytosol] + dADP [cytosol] | several | - | ACAD9 | -
HMR_4480No2: (No2) | pmet_HMR_4480 [cytosol] + 6.825e-06 prot_P49748 [extracellular] => ATP [cytosol] + dAMP [cytosol] | several | - | ACADVL | -
HMR_4480No3: (No3) | 3.5476e-07 prot_Q9Y3D8 [extracellular] + pmet_HMR_4480 [cytosol] => ATP [cytosol] + dAMP [cytosol] | several | - | AK6 | -
HMR_4480No4: (No4) | pmet_HMR_4480 [cytosol] + 12.8601 prot_O15254 [extracellular] => ATP [cytosol] + dAMP [cytosol] | several | - | ACOX3 | -
HMR_4480No5: (No5) | 3.5476e-07 prot_P00568 [extracellular] + pmet_HMR_4480 [cytosol] => ATP [cytosol] + dAMP [cytosol] | several | - | AK1 | -
HMR_4480No6: (No6) | 1.4468e-05 prot_P11310 [extracellular] + pmet_HMR_4480 [cytosol] => ATP [cytosol] + dAMP [cytosol] | several | - | ACADM | -
HMR_4480No7: (No7) | 2.3742e-06 prot_Q9UIJ7 [extracellular] + pmet_HMR_4480 [cytosol] => ATP [cytosol] + dAMP [cytosol] | several | - | AK3 | -
HMR_4480No8: (No8) | 2.8637e-08 prot_Q9UKU7 [extracellular] + pmet_HMR_4480 [cytosol] => ATP [cytosol] + dAMP [cytosol] | several | - | ACAD8 | -
HMR_4480No9: (No9) | 5.5556e-07 prot_Q5TCS8 [extracellular] + pmet_HMR_4480 [cytosol] => ATP [cytosol] + dAMP [cytosol] | several | - | AK9 | -
HMR_4480No10: (No10) | 1.9841e-07 prot_P27144 [extracellular] + pmet_HMR_4480 [cytosol] => ATP [cytosol] + dAMP [cytosol] | several | - | AK4 | -
HMR_4480No11: (No11) | 2.8637e-08 prot_Q9H845 [extracellular] + pmet_HMR_4480 [cytosol] => ATP [cytosol] + dAMP [cytosol] | several | - | ACAD9 | -
HMR_4611No2: (No2) | pmet_HMR_4611 [cytosol] + 0.00095785 prot_P10599 [extracellular] + 0.00095785 prot_P23921 [extracellular] + 0.00095785 prot_P31350 [extracellular] + 0.00095785 prot_Q7LG56 [extracellular] => dATP [cytosol] + H2O [cytosol] + oxidized thioredoxin [cytosol] | several | - | TXN and RRM2B and RRM1 and RRM2 | -
arm_HMR_4612: (arm) | ADP + thioredoxin => pmet_HMR_4612 | cytosol | - | (TXN2 or TXN) and RRM2B and RRM1 and RRM2 | -
HMR_4612No1: (No1) | 0.00095785 prot_Q99757 [extracellular] + pmet_HMR_4612 [cytosol] => dADP [cytosol] + H2O [cytosol] + oxidized thioredoxin [cytosol] | several | - | TXN2 | -
HMR_4612No2: (No2) | 0.00095785 prot_P10599 [extracellular] + 0.00095785 prot_P23921 [extracellular] + 0.00095785 prot_P31350 [extracellular] + 0.00095785 prot_Q7LG56 [extracellular] + pmet_HMR_4612 [cytosol] => dADP [cytosol] + H2O [cytosol] + oxidized thioredoxin [cytosol] | several | - | TXN and RRM2B and RRM1 and RRM2 | -
arm_HMR_4614: (arm) | GTP + thioredoxin => pmet_HMR_4614 | cytosol | - | (TXN2 or TXN) and RRM2B and RRM1 and RRM2 | -
HMR_4614No1: (No1) | 0.00095785 prot_Q99757 [extracellular] + pmet_HMR_4614 [cytosol] => dGTP [cytosol] + H2O [cytosol] + oxidized thioredoxin [cytosol] | several | - | TXN2 | -
HMR_4614No2: (No2) | 0.00095785 prot_P10599 [extracellular] + 0.00095785 prot_P23921 [extracellular] + 0.00095785 prot_P31350 [extracellular] + 0.00095785 prot_Q7LG56 [extracellular] + pmet_HMR_4614 [cytosol] => dGTP [cytosol] + H2O [cytosol] + oxidized thioredoxin [cytosol] | several | - | TXN and RRM2B and RRM1 and RRM2 | -
arm_HMR_4615: (arm) | GDP + thioredoxin => pmet_HMR_4615 | cytosol | - | (TXN2 or TXN) and RRM2B and RRM1 and RRM2 | -
HMR_4615No1: (No1) | 0.00095785 prot_Q99757 [extracellular] + pmet_HMR_4615 [cytosol] => dGDP [cytosol] + H2O [cytosol] + oxidized thioredoxin [cytosol] | several | - | TXN2 | -
HMR_4615No2: (No2) | 0.00095785 prot_P10599 [extracellular] + 0.00095785 prot_P23921 [extracellular] + 0.00095785 prot_P31350 [extracellular] + 0.00095785 prot_Q7LG56 [extracellular] + pmet_HMR_4615 [cytosol] => dGDP [cytosol] + H2O [cytosol] + oxidized thioredoxin [cytosol] | several | - | TXN and RRM2B and RRM1 and RRM2 | -
arm_HMR_4617: (arm) | CTP + thioredoxin => pmet_HMR_4617 | cytosol | - | (TXN2 or TXN) and RRM2B and RRM1 and RRM2 | -
HMR_4617No1: (No1) | 0.00095785 prot_Q99757 [extracellular] + pmet_HMR_4617 [cytosol] => dCTP [cytosol] + H2O [cytosol] + oxidized thioredoxin [cytosol] | several | - | TXN2 | -
HMR_4617No2: (No2) | 0.00095785 prot_P10599 [extracellular] + 0.00095785 prot_P23921 [extracellular] + 0.00095785 prot_P31350 [extracellular] + 0.00095785 prot_Q7LG56 [extracellular] + pmet_HMR_4617 [cytosol] => dCTP [cytosol] + H2O [cytosol] + oxidized thioredoxin [cytosol] | several | - | TXN and RRM2B and RRM1 and RRM2 | -
arm_HMR_4618: (arm) | thioredoxin + UTP => pmet_HMR_4618 | cytosol | - | (TXN2 or TXN) and RRM2B and RRM1 and RRM2 | -
HMR_4618No1: (No1) | 0.00095785 prot_Q99757 [extracellular] + pmet_HMR_4618 [cytosol] => dUTP [cytosol] + H2O [cytosol] + oxidized thioredoxin [cytosol] | several | - | TXN2 | -
HMR_4618No2: (No2) | 0.00095785 prot_P10599 [extracellular] + 0.00095785 prot_P23921 [extracellular] + 0.00095785 prot_P31350 [extracellular] + 0.00095785 prot_Q7LG56 [extracellular] + pmet_HMR_4618 [cytosol] => dUTP [cytosol] + H2O [cytosol] + oxidized thioredoxin [cytosol] | several | - | TXN and RRM2B and RRM1 and RRM2 | -
arm_HMR_4619: (arm) | CDP + thioredoxin => pmet_HMR_4619 | cytosol | - | (TXN2 or TXN) and RRM2B and RRM1 and RRM2 | -
HMR_4619No1: (No1) | 0.00095785 prot_Q99757 [extracellular] + pmet_HMR_4619 [cytosol] => dCDP [cytosol] + H2O [cytosol] + oxidized thioredoxin [cytosol] | several | - | TXN2 | -
HMR_4619No2: (No2) | 0.00095785 prot_P10599 [extracellular] + 0.00095785 prot_P23921 [extracellular] + 0.00095785 prot_P31350 [extracellular] + 0.00095785 prot_Q7LG56 [extracellular] + pmet_HMR_4619 [cytosol] => dCDP [cytosol] + H2O [cytosol] + oxidized thioredoxin [cytosol] | several | - | TXN and RRM2B and RRM1 and RRM2 | -
arm_HMR_4621: (arm) | thioredoxin + UDP => pmet_HMR_4621 | cytosol | - | (TXN2 or TXN) and RRM2B and RRM1 and RRM2 | -
HMR_4621No1: (No1) | 0.00095785 prot_Q99757 [extracellular] + pmet_HMR_4621 [cytosol] => dUDP [cytosol] + H2O [cytosol] + oxidized thioredoxin [cytosol] | several | - | TXN2 | -
HMR_4621No2: (No2) | 0.00095785 prot_P10599 [extracellular] + 0.00095785 prot_P23921 [extracellular] + 0.00095785 prot_P31350 [extracellular] + 0.00095785 prot_Q7LG56 [extracellular] + pmet_HMR_4621 [cytosol] => dUDP [cytosol] + H2O [cytosol] + oxidized thioredoxin [cytosol] | several | - | TXN and RRM2B and RRM1 and RRM2 | -
HMR_4808No1: (No1) | ATP [cytosol] + glutamine [cytosol] + H2O [cytosol] + N-formyl-GAR [cytosol] + 0.0055556 prot_O15067 [extracellular] => 5-phosphoribosylformylglycinamidine [cytosol] + ADP [cytosol] + glutamate [cytosol] + H+ [cytosol] + Pi [cytosol] | several | - | PFAS | -
HMR_4802No1: (No1) | 5-phosphoribosylformylglycinamidine [cytosol] + ATP [cytosol] + 3.7037e-05 prot_P22102 [extracellular] => ADP [cytosol] + AIR [cytosol] + 2 H+ [cytosol] + Pi [cytosol] | several | - | GART | -
HMR_4804_REVNo1: (reversible) (No1) | AIR [cytosol] + CO2 [cytosol] + 3.6075e-06 prot_P22234 [extracellular] => 5-phosphoribosyl-4-carboxy-5-aminoimidazole [cytosol] + H+ [cytosol] | several | - | PAICS | -
HMR_4804No1: (No1) | 5-phosphoribosyl-4-carboxy-5-aminoimidazole [cytosol] + H+ [cytosol] + 6.9444e-06 prot_P22234 [extracellular] => AIR [cytosol] + CO2 [cytosol] | several | - | PAICS | -
HMR_4810No1: (No1) | 5-phosphoribosyl-4-carboxy-5-aminoimidazole [cytosol] + aspartate [cytosol] + ATP [cytosol] + 6.9444e-06 prot_P22234 [extracellular] => ADP [cytosol] + H+ [cytosol] + Pi [cytosol] + SAICAR [cytosol] | several | - | PAICS | -
arm_HMR_5301: (arm) | GTP + uridine => pmet_HMR_5301 | cytosol | - | UCK1 or UCK2 or UCKL1 | -
HMR_5301No1: (No1) | pmet_HMR_5301 [cytosol] + 8.6806e-05 prot_Q9HA47 [extracellular] => GDP [cytosol] + H+ [cytosol] + UMP [cytosol] | several | - | UCK1 | -
HMR_5301No2: (No2) | pmet_HMR_5301 [cytosol] + 8.6806e-05 prot_Q9BZX2 [extracellular] => GDP [cytosol] + H+ [cytosol] + UMP [cytosol] | several | - | UCK2 | -
HMR_5301No3: (No3) | pmet_HMR_5301 [cytosol] + 8.6806e-05 prot_Q9NWZ5 [extracellular] => GDP [cytosol] + H+ [cytosol] + UMP [cytosol] | several | - | UCKL1 | -
arm_HMR_7144: (arm) | ADP-ribose + H2O => pmet_HMR_7144 | cytosol | - | TRPM2 or NUDT5 or ADPRM or NUDT9 | -
HMR_7144No1: (No1) | pmet_HMR_7144 [cytosol] + 7.9365e-06 prot_O94759 [extracellular] => AMP [cytosol] + 2 H+ [cytosol] + ribose-5-phosphate [cytosol] | several | - | TRPM2 | -
HMR_7144No2: (No2) | pmet_HMR_7144 [cytosol] + 7.9365e-06 prot_Q9UKK9 [extracellular] => AMP [cytosol] + 2 H+ [cytosol] + ribose-5-phosphate [cytosol] | several | - | NUDT5 | -
HMR_7144No3: (No3) | pmet_HMR_7144 [cytosol] + 7.9365e-06 prot_Q3LIE5 [extracellular] => AMP [cytosol] + 2 H+ [cytosol] + ribose-5-phosphate [cytosol] | several | - | ADPRM | -
HMR_7144No4: (No4) | pmet_HMR_7144 [cytosol] + 7.9365e-06 prot_Q9BW91 [extracellular] => AMP [cytosol] + 2 H+ [cytosol] + ribose-5-phosphate [cytosol] | several | - | NUDT9 | -
HMR_8755No1: (No1) | H2O [peroxisome] + hypoxanthine [peroxisome] + O2 [peroxisome] + 9.2593e-06 prot_P47989 [extracellular] => H2O2 [peroxisome] + xanthine [peroxisome] | several | - | XDH | -
HMR_4648No1: (No1) | H2O [peroxisome] + NAD+ [peroxisome] + xanthine [peroxisome] + 1.5154e-05 prot_P47989 [extracellular] => H+ [peroxisome] + NADH [peroxisome] + urate [peroxisome] | several | - | XDH | -
HMR_4650No1: (No1) | H2O [peroxisome] + O2 [peroxisome] + xanthine [peroxisome] + 1.5154e-05 prot_P47989 [extracellular] => H2O2 [peroxisome] + urate [peroxisome] | several | - | XDH | -
arm_HMR_4016: (arm) | ADP + GTP => pmet_HMR_4016 | cytosol | - | NME1-NME2 or NME3 or NME4 or NME7 or NME6 or NME1 or NME2 | -
HMR_4016No1: (No1) | pmet_HMR_4016 [cytosol] + 5.623e-06 prot_Q13232 [extracellular] => ATP [cytosol] + GDP [cytosol] | several | - | NME3 | -
HMR_4016No2: (No2) | pmet_HMR_4016 [cytosol] + 5.623e-06 prot_O00746 [extracellular] => ATP [cytosol] + GDP [cytosol] | several | - | NME4 | -
HMR_4016No3: (No3) | pmet_HMR_4016 [cytosol] + 5.623e-06 prot_Q9Y5B8 [extracellular] => ATP [cytosol] + GDP [cytosol] | several | - | NME7 | -
HMR_4016No4: (No4) | pmet_HMR_4016 [cytosol] + 5.623e-06 prot_O75414 [extracellular] => ATP [cytosol] + GDP [cytosol] | several | - | NME6 | -
HMR_4016No5: (No5) | pmet_HMR_4016 [cytosol] + 5.623e-06 prot_P15531 [extracellular] => ATP [cytosol] + GDP [cytosol] | several | - | NME1 | -
HMR_4016No6: (No6) | pmet_HMR_4016 [cytosol] + 5.623e-06 prot_P22392 [extracellular] => ATP [cytosol] + GDP [cytosol] | several | - | NME2 | -
arm_HMR_4018: (arm) | ADP + GTP => pmet_HMR_4018 | mitochondria | - | NME1-NME2 or NME3 or NME4 or NME7 or NME6 or NME1 or NME2 | -
HMR_4018No1: (No1) | 5.623e-06 prot_Q13232 [extracellular] + pmet_HMR_4018 [mitochondria] => ATP [mitochondria] + GDP [mitochondria] | several | - | NME3 | -
HMR_4018No2: (No2) | 5.623e-06 prot_O00746 [extracellular] + pmet_HMR_4018 [mitochondria] => ATP [mitochondria] + GDP [mitochondria] | several | - | NME4 | -
HMR_4018No3: (No3) | 5.623e-06 prot_Q9Y5B8 [extracellular] + pmet_HMR_4018 [mitochondria] => ATP [mitochondria] + GDP [mitochondria] | several | - | NME7 | -
HMR_4018No4: (No4) | 5.623e-06 prot_O75414 [extracellular] + pmet_HMR_4018 [mitochondria] => ATP [mitochondria] + GDP [mitochondria] | several | - | NME6 | -
HMR_4018No5: (No5) | 5.623e-06 prot_P15531 [extracellular] + pmet_HMR_4018 [mitochondria] => ATP [mitochondria] + GDP [mitochondria] | several | - | NME1 | -
HMR_4018No6: (No6) | 5.623e-06 prot_P22392 [extracellular] + pmet_HMR_4018 [mitochondria] => ATP [mitochondria] + GDP [mitochondria] | several | - | NME2 | -
arm_HMR_4420: (arm) | ADP + dATP => pmet_HMR_4420 | mitochondria | - | NME1-NME2 or NME3 or NME4 or NME7 or NME6 or NME1 or NME2 | -
HMR_4420No1: (No1) | 1.9841e-07 prot_Q13232 [extracellular] + pmet_HMR_4420 [mitochondria] => ATP [mitochondria] + dADP [mitochondria] | several | - | NME3 | -
HMR_4420No2: (No2) | 1.9841e-07 prot_O00746 [extracellular] + pmet_HMR_4420 [mitochondria] => ATP [mitochondria] + dADP [mitochondria] | several | - | NME4 | -
HMR_4420No3: (No3) | 1.9841e-07 prot_Q9Y5B8 [extracellular] + pmet_HMR_4420 [mitochondria] => ATP [mitochondria] + dADP [mitochondria] | several | - | NME7 | -
HMR_4420No4: (No4) | 1.9841e-07 prot_O75414 [extracellular] + pmet_HMR_4420 [mitochondria] => ATP [mitochondria] + dADP [mitochondria] | several | - | NME6 | -
HMR_4420No5: (No5) | 1.9841e-07 prot_P15531 [extracellular] + pmet_HMR_4420 [mitochondria] => ATP [mitochondria] + dADP [mitochondria] | several | - | NME1 | -
HMR_4420No6: (No6) | 1.9841e-07 prot_P22392 [extracellular] + pmet_HMR_4420 [mitochondria] => ATP [mitochondria] + dADP [mitochondria] | several | - | NME2 | -
arm_HMR_4572: (arm) | ADP + dGTP => pmet_HMR_4572 | mitochondria | - | NME1-NME2 or NME3 or NME4 or NME7 or NME6 or NME1 or NME2 | -
HMR_4572No1: (No1) | 1.9841e-07 prot_Q13232 [extracellular] + pmet_HMR_4572 [mitochondria] => ATP [mitochondria] + dGDP [mitochondria] | several | - | NME3 | -
HMR_4572No2: (No2) | 1.9841e-07 prot_O00746 [extracellular] + pmet_HMR_4572 [mitochondria] => ATP [mitochondria] + dGDP [mitochondria] | several | - | NME4 | -
HMR_4572No3: (No3) | 1.9841e-07 prot_Q9Y5B8 [extracellular] + pmet_HMR_4572 [mitochondria] => ATP [mitochondria] + dGDP [mitochondria] | several | - | NME7 | -
HMR_4572No4: (No4) | 1.9841e-07 prot_O75414 [extracellular] + pmet_HMR_4572 [mitochondria] => ATP [mitochondria] + dGDP [mitochondria] | several | - | NME6 | -
HMR_4572No5: (No5) | 1.9841e-07 prot_P15531 [extracellular] + pmet_HMR_4572 [mitochondria] => ATP [mitochondria] + dGDP [mitochondria] | several | - | NME1 | -
HMR_4572No6: (No6) | 1.9841e-07 prot_P22392 [extracellular] + pmet_HMR_4572 [mitochondria] => ATP [mitochondria] + dGDP [mitochondria] | several | - | NME2 | -
arm_HMR_4002_REV: (reversible) (arm) | AMP + ATP => pmet_HMR_4002_REV | cytosol | - | AK2 or AK6 or AK1 or AK3 or AK9 or AK4 or TAF9 | -
HMR_4002_REVNo1: (reversible) (No1) | 3.1584e-07 prot_P54819 [extracellular] + pmet_HMR_4002_REV [cytosol] => 2 ADP [cytosol] | several | - | AK2 | -
HMR_4002_REVNo2: (reversible) (No2) | 3.1584e-07 prot_Q9Y3D8 [extracellular] + pmet_HMR_4002_REV [cytosol] => 2 ADP [cytosol] | several | - | AK6 | -
HMR_4002_REVNo3: (reversible) (No3) | 3.1584e-07 prot_P00568 [extracellular] + pmet_HMR_4002_REV [cytosol] => 2 ADP [cytosol] | several | - | AK1 | -
HMR_4002_REVNo4: (reversible) (No4) | 2.3742e-06 prot_Q9UIJ7 [extracellular] + pmet_HMR_4002_REV [cytosol] => 2 ADP [cytosol] | several | - | AK3 | -
HMR_4002_REVNo5: (reversible) (No5) | 1.0522e-06 prot_Q5TCS8 [extracellular] + pmet_HMR_4002_REV [cytosol] => 2 ADP [cytosol] | several | - | AK9 | -
HMR_4002_REVNo6: (reversible) (No6) | 1.0522e-06 prot_P27144 [extracellular] + pmet_HMR_4002_REV [cytosol] => 2 ADP [cytosol] | several | - | AK4 | -
arm_HMR_4004_REV: (reversible) (arm) | AMP + ATP => pmet_HMR_4004_REV | mitochondria | - | AK2 or AK6 or AK1 or AK3 or AK9 or AK4 or TAF9 | -
HMR_4004_REVNo1: (reversible) (No1) | 3.1584e-07 prot_P54819 [extracellular] + pmet_HMR_4004_REV [mitochondria] => 2 ADP [mitochondria] | several | - | AK2 | -
HMR_4004_REVNo2: (reversible) (No2) | 3.1584e-07 prot_Q9Y3D8 [extracellular] + pmet_HMR_4004_REV [mitochondria] => 2 ADP [mitochondria] | several | - | AK6 | -
HMR_4004_REVNo3: (reversible) (No3) | 3.1584e-07 prot_P00568 [extracellular] + pmet_HMR_4004_REV [mitochondria] => 2 ADP [mitochondria] | several | - | AK1 | -
HMR_4004_REVNo4: (reversible) (No4) | 2.3742e-06 prot_Q9UIJ7 [extracellular] + pmet_HMR_4004_REV [mitochondria] => 2 ADP [mitochondria] | several | - | AK3 | -
HMR_4004_REVNo5: (reversible) (No5) | 1.0522e-06 prot_Q5TCS8 [extracellular] + pmet_HMR_4004_REV [mitochondria] => 2 ADP [mitochondria] | several | - | AK9 | -
HMR_4004_REVNo6: (reversible) (No6) | 1.0522e-06 prot_P27144 [extracellular] + pmet_HMR_4004_REV [mitochondria] => 2 ADP [mitochondria] | several | - | AK4 | -
arm_HMR_4016_REV: (reversible) (arm) | ATP + GDP => pmet_HMR_4016_REV | cytosol | - | NME1-NME2 or NME3 or NME4 or NME7 or NME6 or NME1 or NME2 | -
HMR_4016_REVNo1: (reversible) (No1) | 1.0522e-06 prot_Q13232 [extracellular] + pmet_HMR_4016_REV [cytosol] => ADP [cytosol] + GTP [cytosol] | several | - | NME3 | -
HMR_4016_REVNo2: (reversible) (No2) | 1.0522e-06 prot_O00746 [extracellular] + pmet_HMR_4016_REV [cytosol] => ADP [cytosol] + GTP [cytosol] | several | - | NME4 | -
HMR_4016_REVNo3: (reversible) (No3) | 1.0522e-06 prot_Q9Y5B8 [extracellular] + pmet_HMR_4016_REV [cytosol] => ADP [cytosol] + GTP [cytosol] | several | - | NME7 | -
HMR_4016_REVNo4: (reversible) (No4) | 1.0522e-06 prot_O75414 [extracellular] + pmet_HMR_4016_REV [cytosol] => ADP [cytosol] + GTP [cytosol] | several | - | NME6 | -
HMR_4016_REVNo5: (reversible) (No5) | 1.0522e-06 prot_P15531 [extracellular] + pmet_HMR_4016_REV [cytosol] => ADP [cytosol] + GTP [cytosol] | several | - | NME1 | -
HMR_4016_REVNo6: (reversible) (No6) | 1.0522e-06 prot_P22392 [extracellular] + pmet_HMR_4016_REV [cytosol] => ADP [cytosol] + GTP [cytosol] | several | - | NME2 | -
arm_HMR_4018_REV: (reversible) (arm) | ATP + GDP => pmet_HMR_4018_REV | mitochondria | - | NME1-NME2 or NME3 or NME4 or NME7 or NME6 or NME1 or NME2 | -
HMR_4018_REVNo1: (reversible) (No1) | 1.0522e-06 prot_Q13232 [extracellular] + pmet_HMR_4018_REV [mitochondria] => ADP [mitochondria] + GTP [mitochondria] | several | - | NME3 | -
HMR_4018_REVNo2: (reversible) (No2) | 1.0522e-06 prot_O00746 [extracellular] + pmet_HMR_4018_REV [mitochondria] => ADP [mitochondria] + GTP [mitochondria] | several | - | NME4 | -
HMR_4018_REVNo3: (reversible) (No3) | 1.0522e-06 prot_Q9Y5B8 [extracellular] + pmet_HMR_4018_REV [mitochondria] => ADP [mitochondria] + GTP [mitochondria] | several | - | NME7 | -
HMR_4018_REVNo4: (reversible) (No4) | 1.0522e-06 prot_O75414 [extracellular] + pmet_HMR_4018_REV [mitochondria] => ADP [mitochondria] + GTP [mitochondria] | several | - | NME6 | -
HMR_4018_REVNo5: (reversible) (No5) | 1.0522e-06 prot_P15531 [extracellular] + pmet_HMR_4018_REV [mitochondria] => ADP [mitochondria] + GTP [mitochondria] | several | - | NME1 | -
HMR_4018_REVNo6: (reversible) (No6) | 1.0522e-06 prot_P22392 [extracellular] + pmet_HMR_4018_REV [mitochondria] => ADP [mitochondria] + GTP [mitochondria] | several | - | NME2 | -
HMR_4486No1: (No1) | glucose [cytosol] + ITP [cytosol] + 2.7503e-06 prot_P52789 [extracellular] => glucose-6-phosphate [cytosol] + H+ [cytosol] + IDP [cytosol] | several | - | HK2 | -
arm_HMR_4291_REV: (reversible) (arm) | ATP + IDP => pmet_HMR_4291_REV | cytosol | - | NME1-NME2 or NME3 or NME4 or NME7 or NME6 or NME1 or NME2 | -
HMR_4291_REVNo1: (reversible) (No1) | 1.0522e-06 prot_Q13232 [extracellular] + pmet_HMR_4291_REV [cytosol] => ADP [cytosol] + ITP [cytosol] | several | - | NME3 | -
HMR_4488No1: (No1) | fructose [cytosol] + ITP [cytosol] + 2.7503e-06 prot_P52789 [extracellular] => fructose-6-phosphate [cytosol] + H+ [cytosol] + IDP [cytosol] | several | - | HK2 | -
HMR_4492No1: (No1) | ITP [cytosol] + mannose [cytosol] + 2.7503e-06 prot_P52789 [extracellular] => H+ [cytosol] + IDP [cytosol] + mannose-6-phosphate [cytosol] | several | - | HK2 | -
HMR_4495No1: (No1) | glucosamine [cytosol] + ITP [cytosol] + 2.7503e-06 prot_P52789 [extracellular] => glucosamine-6-phosphate [cytosol] + H+ [cytosol] + IDP [cytosol] | several | - | HK2 | -
arm_HMR_4291: (arm) | ADP + ITP => pmet_HMR_4291 | cytosol | - | NME1-NME2 or NME3 or NME4 or NME7 or NME6 or NME1 or NME2 | -
HMR_4291No1: (No1) | 1.9841e-07 prot_Q13232 [extracellular] + pmet_HMR_4291 [cytosol] => ATP [cytosol] + IDP [cytosol] | several | - | NME3 | -
HMR_4291No2: (No2) | 1.9841e-07 prot_O00746 [extracellular] + pmet_HMR_4291 [cytosol] => ATP [cytosol] + IDP [cytosol] | several | - | NME4 | -
HMR_4291No3: (No3) | 1.9841e-07 prot_Q9Y5B8 [extracellular] + pmet_HMR_4291 [cytosol] => ATP [cytosol] + IDP [cytosol] | several | - | NME7 | -
HMR_4291No4: (No4) | 1.9841e-07 prot_O75414 [extracellular] + pmet_HMR_4291 [cytosol] => ATP [cytosol] + IDP [cytosol] | several | - | NME6 | -
HMR_4291No5: (No5) | 1.9841e-07 prot_P15531 [extracellular] + pmet_HMR_4291 [cytosol] => ATP [cytosol] + IDP [cytosol] | several | - | NME1 | -
HMR_4291No6: (No6) | 1.9841e-07 prot_P22392 [extracellular] + pmet_HMR_4291 [cytosol] => ATP [cytosol] + IDP [cytosol] | several | - | NME2 | -
HMR_4291_REVNo2: (reversible) (No2) | 1.0522e-06 prot_O00746 [extracellular] + pmet_HMR_4291_REV [cytosol] => ADP [cytosol] + ITP [cytosol] | several | - | NME4 | -
HMR_4291_REVNo3: (reversible) (No3) | 1.0522e-06 prot_Q9Y5B8 [extracellular] + pmet_HMR_4291_REV [cytosol] => ADP [cytosol] + ITP [cytosol] | several | - | NME7 | -
HMR_4291_REVNo4: (reversible) (No4) | 1.0522e-06 prot_O75414 [extracellular] + pmet_HMR_4291_REV [cytosol] => ADP [cytosol] + ITP [cytosol] | several | - | NME6 | -
HMR_4291_REVNo5: (reversible) (No5) | 1.0522e-06 prot_P15531 [extracellular] + pmet_HMR_4291_REV [cytosol] => ADP [cytosol] + ITP [cytosol] | several | - | NME1 | -
HMR_4291_REVNo6: (reversible) (No6) | 1.0522e-06 prot_P22392 [extracellular] + pmet_HMR_4291_REV [cytosol] => ADP [cytosol] + ITP [cytosol] | several | - | NME2 | -
arm_HMR_6603: (arm) | H2O2 + urate => pmet_HMR_6603 | extracellular | - | PRDX6 or PXDN | -
HMR_6603No1: (No1) | 2.9026e-07 prot_P30041 + pmet_HMR_6603 => alloxan + 2 H+ + urea | extracellular | - | PRDX6 | -
arm_HMR_6603_REV: (reversible) (arm) | alloxan + 2 H+ + urea => pmet_HMR_6603_REV | extracellular | - | PRDX6 or PXDN | -
HMR_6603_REVNo1: (reversible) (No1) | 1.3275e-08 prot_P30041 + pmet_HMR_6603_REV => H2O2 + urate | extracellular | - | PRDX6 | -
HMR_6603_REVNo2: (reversible) (No2) | 2.0425e-05 prot_Q92626 + pmet_HMR_6603_REV => H2O2 + urate | extracellular | - | PXDN | -
HMR_6603No2: (No2) | 4.5314e-05 prot_Q92626 + pmet_HMR_6603 => alloxan + 2 H+ + urea | extracellular | - | PXDN | -